Metabolic pathways - Klebsiella pneumoniae subsp. pneumoniae ATCC 43816 KPPR1 (part 11 of 11)
KEGG pathway kpt01100
Organism: Klebsiella pneumoniae subsp. pneumoniae ATCC 43816 KPPR1 (Prokaryotes > Bacteria > Enterobacteria > Klebsiella)
Derived from the reference map by orthology, which does not show that the pathway is active here.

## Further reactions
- L-Sorbose <=> Sorbose 1-phosphate. Protein N(pi)-phospho-L-histidine + L-Sorbose <=> Protein histidine + Sorbose 1-phosphate (R04076, EC 2.7.1.206). Catalysed by sorbose PTS system EIIA component: VK055_3068; sorbose PTS system EIIB component: manX2 (VK055_3069); sorbose PTS system EIIC component: manY2 (VK055_3070); sorbose PTS system EIID component: manZ2 (VK055_3071).
- Pantetheine <=> Pantetheine 4'-phosphate. ATP + Pantetheine <=> ADP + Pantetheine 4'-phosphate (R02971, EC 2.7.1.33). Catalysed by type I pantothenate kinase: coaA.
- 3-Mercaptolactate <=> Mercaptopyruvate. 3-Mercaptolactate + NAD+ <=> Mercaptopyruvate + NADH + H+ (R03104, EC 1.1.1.27). Catalysed by L-lactate dehydrogenase: VK055_0858.
- UDP-N-acetylmuramoyl-L-alanine <=> UDP-N-acetylmuramate. ATP + UDP-N-acetylmuramate + L-Alanine <=> ADP + Orthophosphate + UDP-N-acetylmuramoyl-L-alanine (R03193, EC 6.3.2.8). Catalysed by UDP-N-acetylmuramate--alanine ligase: murC (VK055_2476).
- O-Acetyl-L-homoserine <=> L-Cystathionine. O-Acetyl-L-homoserine + L-Cysteine <=> L-Cystathionine + Acetate (R03217, EC 2.5.1.48). Catalysed by cystathionine gamma-synthase: metB.
- 3-Hydroxyphenylacetate <=> 3,4-Dihydroxyphenylacetate. 3-Hydroxyphenylacetate + Oxygen + NADH + H+ <=> 3,4-Dihydroxyphenylacetate + NAD+ + H2O (R03299, EC 1.14.14.9). Catalysed by 4-hydroxyphenylacetate 3-monooxygenase: hpaB; flavin reductase (NADH): hpaC.
- 2-Carboxy-2,5-dihydro-5-oxofuran-2-acetate <=> 3-Carboxy-cis,cis-muconate (R03307, EC 5.5.1.2). Catalysed by 3-carboxy-cis,cis-muconate cycloisomerase: pcaB (VK055_0962).
- 3-Carboxy-cis,cis-muconate <=> 3,4-Dihydroxybenzoate. 3,4-Dihydroxybenzoate + Oxygen <=> 3-Carboxy-cis,cis-muconate (R01631, EC 1.13.11.3). Catalysed by protocatechuate 3,4-dioxygenase, alpha subunit: pcaG (VK055_0529); protocatechuate 3,4-dioxygenase, beta subunit: pcaH (VK055_0530).
- (R)-3-(4-Hydroxyphenyl)lactate <=> 3-(4-Hydroxyphenyl)pyruvate. (R)-3-(4-Hydroxyphenyl)lactate + NAD+ <=> 3-(4-Hydroxyphenyl)pyruvate + NADH + H+ (R03337, EC 1.1.1.237). Catalysed by hydroxycarboxylate dehydrogenase B: VK055_0373.
- (R)-3-(4-Hydroxyphenyl)lactate <=> 3-(4-Hydroxyphenyl)pyruvate. (R)-3-(4-Hydroxyphenyl)lactate + NADP+ <=> 3-(4-Hydroxyphenyl)pyruvate + NADPH + H+ (R03339, EC 1.1.1.237). Catalysed by hydroxycarboxylate dehydrogenase B: VK055_0373.
- 3-(2,3-Dihydroxyphenyl)propanoate <=> 2-Hydroxy-6-oxonona-2,4-diene-1,9-dioate. 3-(2,3-Dihydroxyphenyl)propanoate + Oxygen <=> 2-Hydroxy-6-oxonona-2,4-diene-1,9-dioate (R04376, EC 1.13.11.16). Catalysed by 2,3-dihydroxyphenylpropionate 1,2-dioxygenase: mhpB.
- 2-Carboxy-2,5-dihydro-5-oxofuran-2-acetate <=> 2-Oxo-2,3-dihydrofuran-5-acetate. 2-Carboxy-2,5-dihydro-5-oxofuran-2-acetate <=> 2-Oxo-2,3-dihydrofuran-5-acetate + CO2 (R03470, EC 4.1.1.44). Catalysed by 4-carboxymuconolactone decarboxylase: VK055_0844, pcaC (VK055_0960), VK055_3239, VK055_4208.
- 2',3'-Cyclic AMP <=> 3'-AMP. 2',3'-Cyclic AMP + H2O <=> 3'-AMP (R03537, EC 3.1.4.16). Catalysed by 2',3'-cyclic-nucleotide 2'-phosphodiesterase / 3'-nucleotidase: cpdB (VK055_2857).
- 3'-AMP <=> Adenosine. 3'-AMP + H2O <=> Adenosine + Orthophosphate (R01562, EC 3.1.3.6). Catalysed by 2',3'-cyclic-nucleotide 2'-phosphodiesterase / 3'-nucleotidase: cpdB; 5'/3'-nucleotidase: VK055_0434, surE.
- 2',3'-Cyclic UMP <=> 3'-UMP. 2',3'-Cyclic UMP + H2O <=> 3'-UMP (R03538, EC 3.1.4.16). Catalysed by 2',3'-cyclic-nucleotide 2'-phosphodiesterase / 3'-nucleotidase: cpdB.
- 3'-UMP <=> Uridine. 3'-UMP + H2O <=> Uridine + Orthophosphate (R01877, EC 3.1.3.6). Catalysed by 2',3'-cyclic-nucleotide 2'-phosphodiesterase / 3'-nucleotidase: cpdB; 5'/3'-nucleotidase: VK055_0434, surE.
- Carbamate <=> Carbamoyl phosphate. ATP + Carbamate <=> ADP + Carbamoyl phosphate (R01395, EC 6.3.5.5). Catalysed by carbamoyl-phosphate synthase large subunit: carB; carbamoyl-phosphate synthase small subunit: carA.
- D-Allose 6-phosphate <=> D-Allulose 6-phosphate (R09030, EC 5.3.1.6). Catalysed by ribose 5-phosphate isomerase B: rpiB.
- D-Allulose 6-phosphate <=> D-Fructose 6-phosphate (R09031, EC 5.1.3.-). Catalysed by D-allulose-6-phosphate 3-epimerase: alsE (VK055_0750).
- L-Selenocysteine <=> L-Alanine + Hydrogen selenide. L-Selenocysteine + Reduced acceptor <=> Hydrogen selenide + L-Alanine + Acceptor (R03599, EC 4.4.1.16). Catalysed by cysteine desulfurase / selenocysteine lyase: sufS (VK055_0323).
- Hydrogen selenide <=> Selenophosphoric acid. ATP + Hydrogen selenide + H2O <=> AMP + Selenophosphoric acid + Orthophosphate (R03595, EC 2.7.9.3). Catalysed by selenide, water dikinase: selD (VK055_1252).
- Selenophosphoric acid <=> L-Selenocysteinyl-tRNA(Sec). L-Seryl-tRNA(Sec) + Selenophosphoric acid <=> L-Selenocysteinyl-tRNA(Sec) + Orthophosphate (R08219, EC 2.9.1.1). Catalysed by L-seryl-tRNA(Ser) seleniumtransferase: VK055_2825, selA (VK055_3530).
- Linoleate <=> Phosphatidylcholine. Phosphatidylcholine + H2O <=> 1-Acyl-sn-glycero-3-phosphocholine + Linoleate (R07064, EC 3.1.1.4). Catalysed by phospholipase A1/A2: pldA.
- Glutaminyl-tRNA <=> L-Glutamine. ATP + L-Glutamine + tRNA(Gln) <=> AMP + Diphosphate + Glutaminyl-tRNA (R03652, EC 6.1.1.18). Catalysed by glutaminyl-tRNA synthetase: glnS (VK055_1830).
- Aminoacetone <=> Methylglyoxal. Aminoacetone + H2O + Oxygen <=> Methylglyoxal + Ammonia + Hydrogen peroxide (R02529, EC 1.4.3.21). Catalysed by primary-amine oxidase: maoA.
- Phylloquinone <=> Phylloquinol. Phylloquinone + NADH + H+ <=> Phylloquinol + NAD+ (R03816, EC 1.6.5.2). Catalysed by NAD(P)H dehydrogenase (quinone): nqo2; NAD(P)H dehydrogenase (quinone): wrbA; NAD(P)H dehydrogenase (quinone): ytfG.
- 2',3'-Cyclic CMP <=> 3'-CMP. 2',3'-Cyclic CMP + H2O <=> 3'-CMP (R03929, EC 3.1.4.16). Catalysed by 2',3'-cyclic-nucleotide 2'-phosphodiesterase / 3'-nucleotidase: cpdB.
- 3'-CMP <=> Cytidine. 3'-CMP + H2O <=> Cytidine + Orthophosphate (R02370, EC 3.1.3.6). Catalysed by 2',3'-cyclic-nucleotide 2'-phosphodiesterase / 3'-nucleotidase: cpdB; 5'/3'-nucleotidase: VK055_0434, surE.
- 3-Hydroxyisovaleryl-CoA <=> 3-Methylcrotonyl-CoA. 3-Hydroxyisovaleryl-CoA <=> 3-Methylcrotonyl-CoA + H2O (R04137, EC 4.2.1.17). Catalysed by enoyl-CoA hydratase: VK055_1036; 3-hydroxyacyl-CoA dehydrogenase / enoyl-CoA hydratase / 3-hydroxybutyryl-CoA epimerase: fadJ; 3-hydroxyacyl-CoA dehydrogenase / enoyl-CoA hydratase / 3-hydroxybutyryl-CoA epimerase / enoyl-CoA isomerase: fadB.
- 2-Aminoethylphosphonate <=> Phosphonoacetaldehyde. 2-Aminoethylphosphonate + Pyruvate <=> Phosphonoacetaldehyde + L-Alanine (R04152, EC 2.6.1.37). Catalysed by 2-aminoethylphosphonate-pyruvate transaminase: phnW (VK055_3402).
- alpha-D-Galactosyl-(1->4)-beta-D-galactosyl-(1->4)-beta-D-glucosyl-(1<->1)-ceramide <=> Lactosylceramide. alpha-D-Galactosyl-(1->4)-beta-D-galactosyl-(1->4)-beta-D-glucosyl-(1<->1)-ceramide + H2O <=> D-Galactose + Lactosylceramide (R03618, EC 3.2.1.22). Catalysed by alpha-galactosidase: VK055_2961; alpha-galactosidase: rafA.
- (2S,3S)-3-Hydroxy-2-methylbutanoyl-CoA <=> 2-Methylacetoacetyl-CoA. (2S,3S)-3-Hydroxy-2-methylbutanoyl-CoA + NAD+ <=> 2-Methylacetoacetyl-CoA + NADH + H+ (R04203, EC 1.1.1.35). Catalysed by 3-hydroxyacyl-CoA dehydrogenase / enoyl-CoA hydratase / 3-hydroxybutyryl-CoA epimerase: fadJ; 3-hydroxyacyl-CoA dehydrogenase / enoyl-CoA hydratase / 3-hydroxybutyryl-CoA epimerase / enoyl-CoA isomerase: fadB.
- (2S,3S)-3-Hydroxy-2-methylbutanoyl-CoA <=> 2-Methylbut-2-enoyl-CoA. (2S,3S)-3-Hydroxy-2-methylbutanoyl-CoA <=> 2-Methylbut-2-enoyl-CoA + H2O (R04204, EC 4.2.1.17). Catalysed by enoyl-CoA hydratase: VK055_1036; 3-hydroxyacyl-CoA dehydrogenase / enoyl-CoA hydratase / 3-hydroxybutyryl-CoA epimerase: fadJ; 3-hydroxyacyl-CoA dehydrogenase / enoyl-CoA hydratase / 3-hydroxybutyryl-CoA epimerase / enoyl-CoA isomerase: fadB.
- (1E)-4-Oxobut-1-ene-1,2,4-tricarboxylate <=> (1E,3E)-4-Hydroxybuta-1,3-diene-1,2,4-tricarboxylate (R07839, EC 5.3.2.8). Catalysed by 4-oxalomesaconate tautomerase: VK055_3418.
- 4-Hydroxyphenylethanol <=> 4-Hydroxyphenylacetaldehyde. 4-Hydroxyphenylethanol + NAD+ <=> 4-Hydroxyphenylacetaldehyde + NADH + H+ (R04304, EC 1.1.1.90). Catalysed by aryl-alcohol dehydrogenase: xylB.
- 4-Carboxy-4-hydroxy-2-oxoadipate <=> (1E)-4-Oxobut-1-ene-1,2,4-tricarboxylate. 4-Carboxy-4-hydroxy-2-oxoadipate <=> (1E)-4-Oxobut-1-ene-1,2,4-tricarboxylate + H2O (R04478, EC 4.2.1.83). Catalysed by 4-oxalomesaconate hydratase: VK055_3416.
- 3-(3-Hydroxyphenyl)propanoic acid <=> 3-(2,3-Dihydroxyphenyl)propanoate. 3-(3-Hydroxyphenyl)propanoic acid + Oxygen + NADH + H+ <=> 3-(2,3-Dihydroxyphenyl)propanoate + H2O + NAD+ (R06786, EC 1.14.13.127). Catalysed by 3-(3-hydroxy-phenyl)propionate hydroxylase: mhpA.
- Phenylpropanoate <=> cis-3-(Carboxy-ethyl)-3,5-cyclo-hexadiene-1,2-diol. Phenylpropanoate + Oxygen + NADH + H+ <=> cis-3-(Carboxy-ethyl)-3,5-cyclo-hexadiene-1,2-diol + NAD+ (R06782, EC 1.14.12.19). Catalysed by 3-phenylpropionate/trans-cinnamate dioxygenase ferredoxin reductase component: VK055_4115.
- Se-Methyl-L-selenocysteine <=> Methaneselenol. Se-Methyl-L-selenocysteine + H2O <=> Pyruvate + Ammonia + Methaneselenol (R09366, EC 4.4.1.1). Catalysed by cystathionine gamma-lyase: metC3.
- L-Selenocysteine <=> L-Selenocystathionine. O-Phosphorylhomoserine + L-Selenocysteine <=> L-Selenocystathionine + Orthophosphate (R04944, EC 2.5.1.48). Catalysed by cystathionine gamma-synthase: metB.
- L-Selenocystathionine <=> Selenohomocysteine. L-Selenocystathionine + H2O <=> Selenohomocysteine + Ammonia + Pyruvate (R04941, EC 4.4.1.13). Catalysed by cysteine-S-conjugate beta-lyase: metC, metC2; cysteine-S-conjugate beta-lyase: VK055_0996.
- Selenohomocysteine <=> L-Selenomethionine. Selenohomocysteine + 5-Methyltetrahydropteroyltri-L-glutamate <=> L-Selenomethionine + Tetrahydropteroyltri-L-glutamate (R09365, EC 2.1.1.13, 2.1.1.14). Catalysed by 5-methyltetrahydrofolate--homocysteine methyltransferase: metH; 5-methyltetrahydropteroyltriglutamate--homocysteine methyltransferase: VK055_0305, metE.
- L-Selenomethionine <=> Methaneselenol. L-Selenomethionine + H2O <=> Methaneselenol + Ammonia + 2-Oxobutanoate (R04770, EC 4.4.1.1). Catalysed by cystathionine gamma-lyase: metC3.
- L-Selenomethionine <=> Selenomethionyl-tRNA(Met). ATP + L-Selenomethionine + tRNA(Met) <=> AMP + Diphosphate + Selenomethionyl-tRNA(Met) (R04773, EC 6.1.1.10). Catalysed by methionyl-tRNA synthetase: metG (VK055_4963).
- L-Selenocysteine <=> L-Selenocystathionine. O-Succinyl-L-homoserine + L-Selenocysteine <=> L-Selenocystathionine + Succinate (R04946, EC 2.5.1.48). Catalysed by cystathionine gamma-synthase: metB.
- 2',3'-Cyclic GMP <=> Guanosine 3'-phosphate. 2',3'-Cyclic GMP + H2O <=> Guanosine 3'-phosphate (R05135, EC 3.1.4.16). Catalysed by 2',3'-cyclic-nucleotide 2'-phosphodiesterase / 3'-nucleotidase: cpdB.
- Guanosine 3'-phosphate <=> Guanosine. Guanosine 3'-phosphate + H2O <=> Guanosine + Orthophosphate (R02148, EC 3.1.3.6). Catalysed by 2',3'-cyclic-nucleotide 2'-phosphodiesterase / 3'-nucleotidase: cpdB; 5'/3'-nucleotidase: VK055_0434, surE.
- trans-3-Chloroallyl aldehyde <=> trans-3-Chloro-2-propene-1-ol. trans-3-Chloro-2-propene-1-ol + NAD+ <=> trans-3-Chloroallyl aldehyde + NADH + H+ (R05233, EC 1.1.1.1). Catalysed by alcohol dehydrogenase: VK055_0781, fucO2; S-(hydroxymethyl)glutathione dehydrogenase / alcohol dehydrogenase: VK055_0526; acetaldehyde dehydrogenase / alcohol dehydrogenase: adhE; alcohol dehydrogenase, propanol-preferring: VK055_0631.
- cis-3-Chloroallyl aldehyde <=> cis-3-Chloro-2-propene-1-ol. cis-3-Chloro-2-propene-1-ol + NAD+ <=> cis-3-Chloroallyl aldehyde + NADH + H+ (R05234, EC 1.1.1.1). Catalysed by alcohol dehydrogenase: VK055_0781, fucO2; S-(hydroxymethyl)glutathione dehydrogenase / alcohol dehydrogenase: VK055_0526; acetaldehyde dehydrogenase / alcohol dehydrogenase: adhE; alcohol dehydrogenase, propanol-preferring: VK055_0631.
- cis-2-Chloro-4-carboxymethylenebut-2-en-1,4-olide <=> 2-Chloromaleylacetate. cis-2-Chloro-4-carboxymethylenebut-2-en-1,4-olide + H2O <=> 2-Chloromaleylacetate (R05511, EC 3.1.1.45). Catalysed by carboxymethylenebutenolidase: VK055_3150.
- D-Arabitol <=> D-Xylulose. D-Arabitol + NAD+ <=> D-Xylulose + NADH + H+ (R05604, EC 1.1.1.11). Catalysed by D-arabinitol 4-dehydrogenase: VK055_4983.
- D-Galactarate <=> 5-Dehydro-4-deoxy-D-glucarate. D-Galactarate <=> 5-Dehydro-4-deoxy-D-glucarate + H2O (R05608, EC 4.2.1.42). Catalysed by galactarate dehydratase: garD (VK055_3926).
- Reduced riboflavin <=> Riboflavin. Reduced riboflavin + NADP+ <=> Riboflavin + NADPH + H+ (R05707, EC 1.5.1.41). Catalysed by NAD(P)H-flavin reductase: fre.
- Cobalt-precorrin 3 <=> Cobalt-precorrin 4. Cobalt-precorrin 3 + S-Adenosyl-L-methionine <=> Cobalt-precorrin 4 + S-Adenosyl-L-homocysteine (R05809, EC 2.1.1.131). Catalysed by precorrin-3B C17-methyltransferase / cobalt-factor III methyltransferase: cobJ.
- D-Sorbitol <=> Sorbitol 6-phosphate. Protein N(pi)-phospho-L-histidine + D-Sorbitol <=> Protein histidine + Sorbitol 6-phosphate (R05820, EC 2.7.1.198). Catalysed by glucitol/sorbitol PTS system EIIA component: VK055_1339, VK055_4477; glucitol/sorbitol PTS system EIIB component: VK055_4478; glucitol/sorbitol PTS system EIIC component: srlA (VK055_4479).
- Sorbitol 6-phosphate <=> Sorbose 1-phosphate. Sorbitol 6-phosphate + NADP+ <=> Sorbose 1-phosphate + NADPH + H+ (R03234, EC 1.1.1.-). Catalysed by L-sorbose 1-phosphate reductase: VK055_3072.
- Sorbitol 6-phosphate <=> D-Fructose 6-phosphate. Sorbitol 6-phosphate + NAD+ <=> D-Fructose 6-phosphate + NADH + H+ (R07133, EC 1.1.1.140). Catalysed by sorbitol-6-phosphate 2-dehydrogenase: VK055_3067, VK055_4476.
- L-Allothreonine <=> Glycine. L-Allothreonine <=> Glycine + Acetaldehyde (R06171, EC 4.1.2.48). Catalysed by threonine aldolase: VK055_1584.
- (R,R)-Tartaric acid <=> 2-Hydroxy-3-oxosuccinate. (R,R)-Tartaric acid + NAD+ <=> 2-Hydroxy-3-oxosuccinate + NADH + H+ (R06180, EC 1.1.1.93). Catalysed by tartrate dehydrogenase/decarboxylase / D-malate dehydrogenase: VK055_1199, VK055_1462.
- 1-(1-Alkenyl)-sn-glycero-3-phosphoethanolamine <=> O-1-Alk-1-enyl-2-acyl-sn-glycero-3-phosphoethanolamine. O-1-Alk-1-enyl-2-acyl-sn-glycero-3-phosphoethanolamine + H2O <=> 1-(1-Alkenyl)-sn-glycero-3-phosphoethanolamine + Carboxylate (R07379, EC 3.1.1.4). Catalysed by phospholipase A1/A2: pldA.
- (R)-Lipoate <=> Lipoyl-AMP. ATP + (R)-Lipoate <=> Diphosphate + Lipoyl-AMP (R07770, EC 6.3.1.20). Catalysed by lipoate---protein ligase: lplA.
- 2-Fluorobenzoate <=> 2-Fluorocyclohexadiene-cis,cis-1,2-diol-1-carboxylate. 2-Fluorobenzoate + NADH + H+ + Oxygen <=> 2-Fluorocyclohexadiene-cis,cis-1,2-diol-1-carboxylate + NAD+ (R08100, EC 1.14.12.10). Catalysed by benzoate/toluate 1,2-dioxygenase subunit alpha: cbdA; benzoate/toluate 1,2-dioxygenase subunit beta: benB; benzoate/toluate 1,2-dioxygenase reductase component: benC.
- 3-Fluorobenzoate <=> 5-Fluorocyclohexadiene-cis,cis-1,2-diol-1-carboxylate. 3-Fluorobenzoate + NADH + H+ + Oxygen <=> 5-Fluorocyclohexadiene-cis,cis-1,2-diol-1-carboxylate + NAD+ (R08109, EC 1.14.12.10). Catalysed by benzoate/toluate 1,2-dioxygenase subunit alpha: cbdA; benzoate/toluate 1,2-dioxygenase subunit beta: benB; benzoate/toluate 1,2-dioxygenase reductase component: benC.
- 5-Fluorocyclohexadiene-cis,cis-1,2-diol-1-carboxylate <=> 4-Fluorocatechol. 5-Fluorocyclohexadiene-cis,cis-1,2-diol-1-carboxylate + NAD+ <=> 4-Fluorocatechol + NADH + CO2 + H+ (R08112, EC 1.3.1.25). Catalysed by dihydroxycyclohexadiene carboxylate dehydrogenase: VK055_0615.
- 4-Fluorocatechol <=> 3-Fluoro-cis,cis-muconate. 4-Fluorocatechol + Oxygen <=> 3-Fluoro-cis,cis-muconate (R08115, EC 1.13.11.1). Catalysed by catechol 1,2-dioxygenase: catA.
- 3-Fluoro-cis,cis-muconate <=> 4-Fluoromuconolactone (R08116, EC 5.5.1.1). Catalysed by muconate cycloisomerase: catB.
- 4-Fluoromuconolactone <=> 2-Maleylacetate. 4-Fluoromuconolactone + H2O <=> 2-Maleylacetate + Hydrofluoric acid (R08121, EC 3.1.1.45). Catalysed by carboxymethylenebutenolidase: VK055_3150.
- 4-Fluorobenzoate <=> 4-Fluorocyclohexadiene-cis,cis-1,2-diol-1-carboxylate. 4-Fluorobenzoate + NADH + H+ + Oxygen <=> 4-Fluorocyclohexadiene-cis,cis-1,2-diol-1-carboxylate + NAD+ (R08110, EC 1.14.12.10). Catalysed by benzoate/toluate 1,2-dioxygenase subunit alpha: cbdA; benzoate/toluate 1,2-dioxygenase subunit beta: benB; benzoate/toluate 1,2-dioxygenase reductase component: benC.
- 4-Fluorocyclohexadiene-cis,cis-1,2-diol-1-carboxylate <=> 4-Fluorocatechol. 4-Fluorocyclohexadiene-cis,cis-1,2-diol-1-carboxylate + NAD+ <=> 4-Fluorocatechol + NADH + CO2 + H+ (R08113, EC 1.3.1.25). Catalysed by dihydroxycyclohexadiene carboxylate dehydrogenase: VK055_0615.
- Ethanol <=> Acetaldehyde. Ethanol + Ubiquinone <=> Acetaldehyde + Ubiquinol (R09479, EC 1.1.5.5). Catalysed by alcohol dehydrogenase (quinone), cytochrome c subunit: VK055_0392.
- FADH2 <=> FAD. FADH2 + NAD+ <=> FAD + NADH + H+ (R09748, EC 1.5.1.36). Catalysed by flavin reductase (NADH): hpaC.
- Reduced riboflavin <=> Riboflavin. Reduced riboflavin + NAD+ <=> Riboflavin + NADH + H+ (R09750, EC 1.5.1.36, 1.5.1.41). Catalysed by flavin reductase (NADH): hpaC; NAD(P)H-flavin reductase: fre.
- 1D-chiro-Inositol <=> 1-Keto-D-chiro-inositol. 1D-chiro-Inositol + NAD+ <=> 1-Keto-D-chiro-inositol + NADH + H+ (R09951, EC 1.1.1.369). Catalysed by myo-inositol 2-dehydrogenase / D-chiro-inositol 1-dehydrogenase: VK055_2044, iolG.
- 1-Keto-D-chiro-inositol <=> 2,4,6/3,5-Pentahydroxycyclohexanone (R09952, EC 5.3.99.11). Catalysed by 2-keto-myo-inositol isomerase: VK055_2789.
- Linamarin <=> Acetone cyanohydrin. Linamarin + H2O <=> Acetone cyanohydrin + beta-D-Glucose (R10040, EC 3.2.1.21). Catalysed by beta-glucosidase: VK055_4954.
- Biotin sulfoxide <=> Biotin. Biotin sulfoxide + NADPH + H+ <=> Biotin + NADP+ + H2O (R10127, EC 1.-.-.-). Catalysed by biotin/methionine sulfoxide reductase: dmsA3 (VK055_1891), VK055_3561.
- Propane-1,2-diol <=> Hydroxyacetone. Propane-1,2-diol + NAD+ <=> Hydroxyacetone + NADH + H+ (R10717, EC 1.1.1.6). Catalysed by glycerol dehydrogenase: dhaD2, dhaD.
- L-Allothreonine <=> L-2-Amino-3-oxobutanoic acid. L-Allothreonine + NADP+ <=> L-2-Amino-3-oxobutanoic acid + NADPH + H+ (R10851, EC 1.1.1.381). Catalysed by 3-hydroxy acid dehydrogenase / malonic semialdehyde reductase: VK055_0910.
- (S)-2-Aminobutanoate <=> 2-Oxobutanoate. (S)-2-Aminobutanoate + 2-Oxoglutarate <=> 2-Oxobutanoate + L-Glutamate (R10991, EC 2.6.1.42). Catalysed by branched-chain amino acid aminotransferase: ilvE.
- (S)-2-Aminobutanoate <=> gamma-L-Glutamyl-L-2-aminobutyrate. ATP + L-Glutamate + (S)-2-Aminobutanoate <=> ADP + Orthophosphate + gamma-L-Glutamyl-L-2-aminobutyrate (R10993, EC 6.3.2.2). Catalysed by glutamate---cysteine ligase: gshA.
- gamma-L-Glutamyl-L-2-aminobutyrate <=> Ophthalmate. ATP + gamma-L-Glutamyl-L-2-aminobutyrate + Glycine <=> ADP + Orthophosphate + Ophthalmate (R10994, EC 6.3.2.3). Catalysed by glutathione synthase: gshB.
- (R)-Lipoate <=> Enzyme N6-(lipoyl)lysine. ATP + (R)-Lipoate + [Lipoyl-carrier protein]-L-lysine <=> Protein N6-(lipoyl)lysine + AMP + Diphosphate (R11143, EC 6.3.1.20). Catalysed by lipoate---protein ligase: lplA.
- Oxamate <=> Oxalate. Oxamate + H2O <=> Oxalate + Ammonia (R11617, EC 3.5.1.126). Catalysed by oxamate amidohydrolase: VK055_0721.
- H. pylori KDO2-lipid IVA <=> Stearoyl-KDO2-lipid IVA. Octadecanoyl-[acyl-carrier protein] + H. pylori KDO2-lipid IVA <=> Stearoyl-KDO2-lipid IVA + Acyl-carrier protein (R12193, EC 2.3.1.-). Catalysed by Kdo2-lipid IVA lauroyltransferase/acyltransferase: lpxL2, lpxL3.
- Acyl-[acyl-carrier protein] <=> Acyl phosphate. Acyl-[acyl-carrier protein] + Orthophosphate <=> Acyl phosphate + Acyl-carrier protein (R12240, EC 2.3.1.274). Catalysed by phosphate acyltransferase: plsX (VK055_1377).
- (R)-Lipoate <=> Lipoylprotein. ATP + (R)-Lipoate + Glycine cleavage system H <=> Lipoylprotein + AMP + Diphosphate (R12433, EC 6.3.1.20). Catalysed by lipoate---protein ligase: lplA.
- Dihydrolipoate <=> Dihydrolipoyl-AMP. ATP + Dihydrolipoate <=> Dihydrolipoyl-AMP + Diphosphate (R12434). Catalysed by lipoate---protein ligase: lplA.
- Daidzin <=> Daidzein. Daidzin + H2O <=> Daidzein + beta-D-Glucose (R13051, EC 3.2.1.21). Catalysed by beta-glucosidase: VK055_4954.
- Acyl-[acyl-carrier protein] + Malonyl-[acyl-carrier protein] <=> 3-Oxoacyl-[acyl-carrier protein] + CO2 + Acyl-carrier protein (R02768, EC 2.3.1.179, 2.3.1.41). Catalysed by 3-oxoacyl-[acyl-carrier-protein] synthase I: fabB; 3-oxoacyl-[acyl-carrier-protein] synthase II: fabF2, fabF.

## Other genes on the map
- VK055_1788: cyd operon protein YbgT [K00424; EC 7.1.1.7]
- atpB (VK055_3330): ATP synthase F0, A subunit [K02108]
- atpF (VK055_3332): ATP synthase F0, B subunit [K02109]
- atpE (VK055_3331): ATP synthase F0, C subunit [K02110]
- atpA (VK055_3334): ATP synthase F1, alpha subunit [K02111; EC 7.1.2.2, 7.2.2.1]
- atpD (VK055_3336): ATP synthase F1, beta subunit [K02112; EC 7.1.2.2, 7.2.2.1]
- atpH (VK055_3333): ATP synthase F1, delta subunit [K02113]
- atpC (VK055_3337): ATP synthase F1, epsilon subunit [K02114]
- atpG (VK055_3335): ATP synthase F1, gamma subunit [K02115]
- cyoC (VK055_2162): cytochrome o ubiquinol oxidase, subunit III [K02299]
- cyoD (VK055_2163): cytochrome o ubiquinol oxidase subunit IV [K02300]
- fucU (VK055_4356): L-fucose mutarotase [K02431; EC 5.1.3.29]
- nagB (VK055_1832): glucosamine-6-phosphate deaminase [K02564; EC 3.5.99.6]
- rfaC (VK055_3506): lipopolysaccharide heptosyltransferase I [K02841; EC 2.4.99.23]
- rfaF (VK055_3507): lipopolysaccharide heptosyltransferase II [K02843; EC 2.4.99.24]
- VK055_3500: glycosyl transferases group 1 family protein [K02844; EC 2.4.1.-]
- VK055_3501: putative lipopolysaccharide heptosyltransferase III [K02849; EC 2.4.99.25]
- ftsI (VK055_0111): essential cell division FtsI; penicillin-bindingprotein 3 [K03587; EC 3.4.16.4]
- ftsI2 (VK055_2484): essential cell division FtsI; penicillin-bindingprotein 3 [K03587; EC 3.4.16.4]
- mtgA (VK055_3860): monofunctional biosynthetic peptidoglycan transglycosylase [K03814; EC 2.4.99.28]
- VK055_1359: NADH dehydrogenase II [K03885; EC 1.6.5.9]
- mrcB (VK055_2402): penicillin-binding protein 1B [K05365; EC 2.4.99.28, 3.4.16.4]
- VK055_3704: peptidoglycan synthetase penicillin-binding protein 1A [K05366; EC 2.4.99.28, 3.4.16.4]
- pbpC (VK055_4651): penicillin-binding protein 1C [K05367; EC 2.4.99.28]
- mrdA (VK055_0673): penicillin-binding protein 2 [K05515; EC 3.4.16.4]
- mrdA2 (VK055_1865): penicillin-binding protein 2 [K05515; EC 3.4.16.4]
- dacC2 (VK055_1655): penicillin-binding protein 6 [K07258; EC 3.4.16.4]
- dacC (VK055_1868): penicillin-binding protein 6 [K07258; EC 3.4.16.4]
- VK055_5052: DD-carboxypeptidase, penicillin-binding protein 6b [K07258; EC 3.4.16.4]
- dacB (VK055_3885): D-alanyl-D-alanine carboxypeptidase/D-alanyl-D-alanine-endopeptidase [K07259; EC 3.4.16.4, 3.4.21.-]
- VK055_3914: putative lipid carrier protein [K24843]
- fahHD1 (VK055_0134): fumarylacetoacetate hydrolase domain-containing protein 1 [K29029; EC 5.3.2.2]

## Modules complete in this genome
- Valine/isoleucine biosynthesis, pyruvate => valine / 2-oxobutanoate => isoleucine (M00019)
- Serine biosynthesis, glycerate-3P => serine (M00020)
- Cysteine biosynthesis, serine => cysteine (M00021)
- Shikimate pathway, phosphoenolpyruvate + erythrose-4P => chorismate (M00022)
- Tryptophan biosynthesis, chorismate => tryptophan (M00023)
- Phenylalanine biosynthesis, chorismate => phenylpyruvate => phenylalanine (M00024)
- Tyrosine biosynthesis, chorismate => HPP => tyrosine (M00025)
- Riboflavin biosynthesis, plants and bacteria, GTP => riboflavin/FMN/FAD (M00125)
- Tetrahydrofolate biosynthesis, GTP => THF (M00126)
- Fumarate reductase, prokaryotes (M00150)
- C10-C20 isoprenoid biosynthesis, bacteria (M00364)
- Histidine biosynthesis, PRPP => histidine (M00026)
- Ornithine biosynthesis, glutamate => ornithine (M00028)
- Methionine degradation (M00035)
- Thiamine biosynthesis, prokaryotes, AIR (+ DXP/tyrosine) => TMP/TPP (M00127)
- De novo purine biosynthesis, PRPP + glutamine => IMP (M00048)
- Adenine ribonucleotide biosynthesis, IMP => ADP,ATP (M00049)
- Guanine ribonucleotide biosynthesis, IMP => GDP,GTP (M00050)
- De novo pyrimidine biosynthesis, glutamine (+ PRPP) => UMP (M00051)
- Pyrimidine ribonucleotide biosynthesis, UMP => UDP/UTP,CDP/CTP (M00052)
- Deoxyribonucleotide biosynthesis, ADP/GDP/CDP/UDP => dATP/dGTP/dCTP/dUTP (M00053)
- Methionine salvage pathway (M00034)
- beta-Oxidation, acyl-CoA synthesis (M00086)
- Polyamine biosynthesis, arginine => agmatine => putrescine => spermidine (M00133)
- GABA biosynthesis, prokaryotes, putrescine => GABA (M00136)
- KDO2-lipid A biosynthesis, Raetz pathway, LpxL-LpxM type (M00060)
- Glucuronate degradation, glucuronate => pyruvate + glyceraldehyde-3P (M00061)
- CMP-KDO biosynthesis, ribulose-5P => CMP-KDO (M00063)
- ADP-LDmanHep biosynthesis, sedoheptulose-7P => ADP-LDmanHep (M00064)
- Cytochrome bd ubiquinol oxidase (M00153)
- Cysteine biosynthesis, homocysteine + serine => cysteine (M00338)
- Histidine degradation, histidine => N-formiminoglutamate => glutamate (M00045)
- NADH:quinone oxidoreductase, prokaryotes (M00144)
- Succinate dehydrogenase, prokaryotes (M00149)
- Citrate cycle, first carbon oxidation, oxaloacetate => 2-oxoglutarate (M00010)
- Citrate cycle, second carbon oxidation, 2-oxoglutarate => oxaloacetate (M00011)
- Glyoxylate cycle (M00012)
- Glycolysis, core module involving three-carbon compounds (M00002)
- Gluconeogenesis, oxaloacetate => fructose-6P (M00003)
- Pentose phosphate pathway (Pentose phosphate cycle) (M00004)
- PRPP biosynthesis, ribose-5P => PRPP (M00005)
- Pentose phosphate pathway, oxidative phase, glucose-6P => ribulose-5P (M00006)
- Glycolysis (Embden-Meyerhof pathway), glucose => pyruvate (M00001)
- NAD biosynthesis, aspartate => quinolinate => NAD (M00115)
- Menaquinone biosynthesis, chorismate (+ polyprenyl-PP) => menaquinol (M00116)
- Ubiquinone biosynthesis, prokaryotes, chorismate (+ polyprenyl-PP) => ubiquinol (M00117)
- Glutathione biosynthesis, glutamate => glutathione (M00118)
- Pantothenate biosynthesis, valine/L-aspartate => pantothenate (M00119)
- Pentose phosphate pathway, non-oxidative phase, fructose-6P => ribose-5P (M00007)
- Entner-Doudoroff pathway, glucose-6P => glyceraldehyde-3P + pyruvate (M00008)
- Citrate cycle (TCA cycle, Krebs cycle) (M00009)
- Proline biosynthesis, glutamate => proline (M00015)
- Lysine biosynthesis, succinyl-DAP pathway, aspartate => lysine (M00016)
- Methionine biosynthesis, aspartate => homoserine => methionine (M00017)
- Threonine biosynthesis, aspartate => homoserine => threonine (M00018)
- Coenzyme A biosynthesis, pantothenate => CoA (M00120)
- Heme biosynthesis, plants and bacteria, glutamate => heme (M00121)
- Cobalamin biosynthesis, cobyrinate a,c-diamide => cobalamin (M00122)
- Biotin biosynthesis, pimeloyl-ACP/CoA => biotin (M00123)
- Pyridoxal phosphate biosynthesis, erythrose-4P => pyridoxal-P (M00124)
- C5 isoprenoid biosynthesis, non-mevalonate pathway (M00096)
- Assimilatory sulfate reduction, sulfate => H2S (M00176)
- Homoprotocatechuate degradation, homoprotocatechuate => 2-oxohept-3-enedioate (M00533)
- Trans-cinnamate degradation, trans-cinnamate => acetyl-CoA (M00545)
- UDP-Glc biosynthesis, Glc => UDP-Glc (M00549)
- Ascorbate degradation, ascorbate => D-xylulose-5P (M00550)
- Galactonate degradation, De Ley-Doudoroff pathway, galactonate => glycerate-3P (M00552)
- Betaine biosynthesis, choline => betaine (M00555)
- Glycine cleavage system (M00621)
- Galactose degradation, Leloir pathway, galactose => alpha-D-glucose-1P (M00632)
- Und-P-alpha-L-Ara4N biosynthesis, UDP-Glc => UDP-L-Ara4FN => Und-P-alpha-L-Ara4N (M00761)
- Cytochrome o ubiquinol oxidase (M00417)
- Assimilatory nitrate reduction, nitrate => ammonia (M00531)
- UDP-Gal biosynthesis, Gal => UDP-Gal (M00554)
- Dissimilatory nitrate reduction, nitrate => ammonia (M00530)
- Benzoate degradation, benzoate => catechol / methylbenzoate => methylcatechol (M00551)
- Catechol ortho-cleavage, catechol => 3-oxoadipate (M00568)
- Isoleucine biosynthesis, threonine => 2-oxobutanoate => isoleucine (M00570)
- Pimeloyl-ACP biosynthesis, BioC-BioH pathway, malonyl-ACP => pimeloyl-ACP (M00572)
- Galacturonate degradation, bacteria, galacturonate => pyruvate + glyceraldehyde-3P (M00631)
- F-type ATPase, prokaryotes and chloroplasts (M00157)
- Phosphate acetyltransferase-acetate kinase pathway, acetyl-CoA => acetate (M00579)
- Leucine biosynthesis, 2-oxoisovalerate => 2-oxoisocaproate (M00432)
- Fatty acid biosynthesis, initiation (M00082)
- Fatty acid biosynthesis, elongation (M00083)
- CAM (Crassulacean acid metabolism), dark (M00168)
- Pyruvate oxidation, pyruvate => acetyl-CoA (M00307)
- beta-Oxidation (M00087)
- Phosphatidylethanolamine (PE) biosynthesis, PA => PS => PE (M00093)
- Arginine biosynthesis, ornithine => arginine (M00844)
- Siroheme biosynthesis, glutamyl-tRNA => siroheme (M00846)
- Glycogen degradation, glycogen => glucose-6P (M00855)
- Glycogen biosynthesis, glucose-1P => glycogen/starch (M00854)
- Arginine succinyltransferase pathway, arginine => glutamate (M00879)
- Lipoic acid biosynthesis, plants and bacteria, octanoyl-ACP => dihydrolipoyl-E2/H (M00881)
- Molybdenum cofactor biosynthesis, GTP => molybdenum cofactor (M00880)
- Phenylacetate degradation, phenylaxetate => acetyl-CoA/succinyl-CoA (M00878)
- Pyrimidine deoxyribonucleotide biosynthesis, UDP => dTTP (M00938)
- Pyrimidine degradation, uracil => 3-hydroxypropanoate (M00939)
- Proline degradation, proline => glutamate (M00970)
- Lysine degradation, bacteria, L-lysine => succinate (M00956)
- UDP-GlcNAc biosynthesis, prokaryotes, Fru-6P => UDP-GlcNAc (M00909)
- Thiamine salvage pathway, HMP/HET => TMP (M00899)
- Ubiquinone biosynthesis, O2-independent, prokaryotes, chorismate (+ polyprenyl-PP) => ubiquinol (M00989)
- UDP-MurNAc biosynthesis, Fru-6P => UDP-MurNAc (M00995)
- PreQ1 biosynthesis, GTP => 7-Aminomethyl-7-deazaguanine (M00988)
- UDP-GlcA/GalA biosynthesis, UDP-Glc => UDP-GlcA => UDP-GalA (M00999)
- UDP-ManNAcA biosynthesis, UDP-GlcNAc => UDP-ManNAcA (M01014)
- UDP-Galf biosynthesis, UDP-Glc => UDP-Galf (M01004)
- dTDP-D-Fuc4NAc biosynthesis, Glc-1P => dTDP-D-Fuc4NAc (M01025)
- GDP-Man biosynthesis, Fru-6P => GDP-Man (M01000)

## Related pathways
- Glycolysis / Gluconeogenesis; Citrate cycle (TCA cycle); Pentose phosphate pathway; Pentose and glucuronate interconversions; Fructose and mannose metabolism; Galactose metabolism; Ascorbate and aldarate metabolism; Fatty acid biosynthesis; Fatty acid degradation; Mycolic acid biosynthesis; Ubiquinone and other terpenoid-quinone biosynthesis; Oxidative phosphorylation; Arginine biosynthesis; Purine metabolism; Pyrimidine metabolism; Alanine, aspartate and glutamate metabolism; Glycine, serine and threonine metabolism; Monobactam biosynthesis; Cysteine and methionine metabolism; Valine, leucine and isoleucine degradation; Valine, leucine and isoleucine biosynthesis; Lysine biosynthesis; Lysine degradation; Arginine and proline metabolism; Carbapenem biosynthesis; Histidine metabolism; Tyrosine metabolism; Phenylalanine metabolism; Chlorocyclohexane and chlorobenzene degradation; Benzoate degradation; Fluorobenzoate degradation; Tryptophan metabolism; Phenylalanine, tyrosine and tryptophan biosynthesis; Novobiocin biosynthesis; beta-Alanine metabolism; Taurine and hypotaurine metabolism; Phosphonate and phosphinate metabolism; Selenocompound metabolism; Cyanoamino acid metabolism; D-Amino acid metabolism; Glutathione metabolism; Starch and sucrose metabolism; Other glycan degradation; Amino sugar and nucleotide sugar metabolism; Streptomycin biosynthesis; Polyketide sugar unit biosynthesis; Acarbose and validamycin biosynthesis; Lipopolysaccharide biosynthesis; O-Antigen nucleotide sugar biosynthesis; O-Antigen repeat unit biosynthesis; Exopolysaccharide biosynthesis; Peptidoglycan biosynthesis; Teichoic acid biosynthesis; Glycerolipid metabolism; Inositol phosphate metabolism; Glycerophospholipid metabolism; Ether lipid metabolism; alpha-Linolenic acid metabolism; Sphingolipid metabolism; Pyruvate metabolism; Dioxin degradation; Xylene degradation; Toluene degradation; Chloroalkane and chloroalkene degradation; Naphthalene degradation; Aminobenzoate degradation; Glyoxylate and dicarboxylate metabolism; Nitrotoluene degradation; Propanoate metabolism; Styrene degradation; Butanoate metabolism; C5-Branched dibasic acid metabolism; One carbon pool by folate; Methane metabolism; Carbon fixation by Calvin cycle; Other carbon fixation pathways; Thiamine metabolism; Riboflavin metabolism; Vitamin B6 metabolism; Nicotinate and nicotinamide metabolism; Pantothenate and CoA biosynthesis; Biotin metabolism; Lipoic acid metabolism; Folate biosynthesis; Porphyrin metabolism; Terpenoid backbone biosynthesis; Pinene, camphor and geraniol degradation; Nitrogen metabolism; Sulfur metabolism; Caprolactam degradation; Degradation of flavonoids; Biosynthesis of various plant secondary metabolites; Biosynthesis of unsaturated fatty acids; Biosynthesis of siderophore group nonribosomal peptides
